# Sulfur cycle - Girardinichthys multiradiatus (darkedged splitfin)
KEGG pathway gmu01320
Organism: Girardinichthys multiradiatus (darkedged splitfin) (Eukaryotes > Animals > Fishes > other Teleostei)
Genes are placed on KEGG's reference pathway by orthology. The organism may not use every step.
Class: Pathway map

Sulfur is one of the six most common chemical elements CHNOPS that constitute living organisms. This map shows a biogeochemical cycle of sulfur compounds and how different microorganisms are responsible for chemical transformations under different environments including atmospheric, hydrospheric and lithospheric environments. Details of chemical reactions and responsible enzymes are shown in map00920 for Sulfur metabolism. Here chemical transformations are represented by KEGG modules, including sulfur reduction from elemental sulfur to hydrogen sulfide by sulfur-reducing bacteria and archaea, sulfide oxidation from hydrogen sulfide to elemental sulfur by sulfur-oxidizing phototrophs, sulfur oxidataion from thiosulfate to sulfate by sulfur-oxidizing chemotrophs, dissimilatory sulfate reduction by sulfate-reducing bacteria and archaea, and assimilatory sulfate reduction by both prokaryotes and eukaryotes excluding animals.

## Reactions
* Sulfate => Adenylyl sulfate. ATP + Sulfate <=> Diphosphate + Adenylyl sulfate (R00529, EC 2.7.7.4). Catalysed by 3'-phosphoadenosine 5'-phosphosulfate synthase: 124858596, papss1 (124869015).
* Adenylyl sulfate => 3'-Phosphoadenylyl sulfate. ATP + Adenylyl sulfate <=> ADP + 3'-Phosphoadenylyl sulfate (R00509, EC 2.7.1.25). Catalysed by 3'-phosphoadenosine 5'-phosphosulfate synthase: 124858596, papss1.
